Model Exported from COBRA Toolbox (duartetorreserick/Genome-scale_metabolic_reconstruction): oxygenic photosynthesis
Organism: an organism or community that the file does not name
4 reactions and 3 genes.
The model file names no subsystems; reactions are grouped by the subsystem or pathway that their identifiers have in BiGG, VMH, KEGG or MetaCyc, so a group may be only a fragment of its pathway.

1. NADP+:ferredoxin oxidoreductase, EC 1.18.1.2
   H+ + NADP+ + 2 a reduced ferredoxin [iron-sulfur] cluster ⇌ NADPH + 2 an oxidized ferredoxin [iron-sulfur] cluster  (cytosol)
   Genes: G_PHVUL.003G263200 [PHVUL.003G263200] or G_PHVUL.006G128400 [PHVUL.006G128400] or G_PHVUL.002G108000 [PHVUL.002G108000]

2. RXN-15479
   an oxidized ferredoxin [iron-sulfur] cluster + hn + RedPlastocyanins → a reduced ferredoxin [iron-sulfur] cluster + OxiPlastocyanins  (cytosol)

3. H2O:plastoquinone reductase (light-dependent)
   4 H+ [cytosol] + 2 H2O [cytosol] + 4 hn [cytosol] + 2 Plastoquinone A [extracellular space] → oxygen [cytosol] + 4 H+ [extracellular space] + 2 PLASTOQUINOL_e [extracellular space]

4. cytochrome b6/ complex
   2 H+ [cytosol] + PLASTOQUINOL_e [extracellular space] + 2 OxiPlastocyanins [extracellular space] → 4 H+ [extracellular space] + Plastoquinone A [extracellular space] + 2 RedPlastocyanins [extracellular space]